One subsystem of EMBL GEMs Tamlana nanhaiensis FHC16, a genome-scale metabolic model of Tamlana nanhaiensis FHC16: 3 reactions and 3 genes.
The model file names no subsystems; reactions are grouped by the subsystem or pathway that their identifiers have in BiGG, VMH, KEGG or MetaCyc, so a group may be only a fragment of its pathway.

- FMN + H2O => Phosphate + Riboflavin in the cytosol. ACP1 FMN (EC 3.1.3.2), encoded by WP_044627379.1.
- GTP + 3 H2O => Formate + 2 H+ + Diphosphate + 2 5 Diamino 6 hydroxy 4 5 phosphoribosylamino pyrimidine in the cytosol. GTP cyclohydrolase II, encoded by WP_044626077.1.
- H+ + H2O + 2 5 Diamino 6 hydroxy 4 5 phosphoribosylamino pyrimidine => 5-Amino-6-(5'-phosphoribosylamino)uracil + Ammonium in the cytosol. Diaminohydroxyphosphoribosylaminopyrimidine deaminase, encoded by WP_044624964.1.

Genes: WP_044627379.1, WP_044624964.1, WP_044626077.1

Subsystem: Riboflavin metabolism